Organism: Escherichia coli K-12 MG1655
Source: ECMDB

Proteins
1-acyl-sn-glycerol-3-phosphate acyltransferase (plsC, b3018, P26647); Acyl carrier protein (acpP, b1094, P0A6A8); CDP-diacylglycerol--glycerol-3-phosphate 3-phosphatidyltransferase (pgsA, b1912, P0ABF8); CDP-diacylglycerol--serine O-phosphatidyltransferase (pssA, b2585, P23830); Cardiolipin synthase C (clsC, b1046, P75919); Glycerol-3-phosphate acyltransferase (plsB, b4041, P0A7A7); Glycerol-3-phosphate dehydrogenase [NAD(P)+] (gpsA, b3608, P0A6S7); Phosphatidate cytidylyltransferase (cdsA, b0175, P0ABG1)

Metabolites
CDP-DG(19:1(9Z)/18:1(9Z)); CL(17:0cycw7c/16:1(9Z)/14:0/17:0cycw7c); Coenzyme A; Cytidine monophosphate; Cytidine triphosphate; DG(19:1(9Z)/18:1(9Z)/0:0); Dihydroxyacetone phosphate; Ethanolamine; Glycerol 3-phosphate; Hydrogen ion; L-Serine; LPA(18:1(9Z)/0:0); NADP; NADPH; Octadecenoyl-CoA (N-C18:1CoA); PE(17:0cycw7c/17:0cycw7c); PG(16:1(9Z)/14:0); PGP(18:1(9Z)/18:1(9Z)); PS(19:iso/18:1(9Z)); Pyrophosphate; Stearoyl-CoA

Reactions of these enzymes among the pathway's metabolites
1. Dihydroxyacetone phosphate + Hydrogen Ion + NADPH => NADP + Glycerol 3-phosphate; enzyme: Glycerol-3-phosphate dehydrogenase [NAD(P)+] (gpsA)
2. DG(19:1(9Z)/18:1(9Z)/0:0) + Hydrogen Ion + Cytidine triphosphate => Pyrophosphate + CDP-DG(19:1(9Z)/18:1(9Z)); enzyme: Phosphatidate cytidylyltransferase (cdsA)
3. CDP-DG(19:1(9Z)/18:1(9Z)) + Glycerol 3-phosphate => Hydrogen Ion + Cytidine monophosphate + PGP(18:1(9Z)/18:1(9Z)); enzyme: CDP-diacylglycerol--glycerol-3-phosphate 3-phosphatidyltransferase (pgsA)

Pathway: phospholipid biosynthesis (CL(17:0cycw7c/16:1(9Z)/14:0/17:0cycw7c)) (PW001692)